SRR9220158.asm1 (Gibbons-Lab/2021_microbiome_course_data): Alternate Carbon and Nitrogen source, D Amino acids Metabolism
Organism: an organism or community that the file does not name
9 reactions and 2 genes.
The model file names no subsystems; reactions are grouped by the subsystem or pathway that their identifiers have in BiGG, VMH, KEGG or MetaCyc, so a group may be only a fragment of its pathway.

1. D Amino acid dehydrogenase  val D (DAAD12)
   Flavin adenine dinucleotide oxidized + H2O + D Valine + 2 H+ => 3-Methyl-2-oxobutanoate + Flavin adenine dinucleotide reduced + Ammonium  (cytosol)
   Genes: k141_32_55

2. D Amino acid dehydrogenase  arg D (DAAD2)
   D-Arginine + Flavin adenine dinucleotide oxidized + H2O => 2-Oxoarginine + Flavin adenine dinucleotide reduced + Ammonium  (cytosol)
   Genes: k141_32_55

3. D Amino acid dehydrogenase  orn D (DAAD5)
   Flavin adenine dinucleotide oxidized + H2O + D-Ornithine => 5-Amino-2-oxopentanoate + Flavin adenine dinucleotide reduced + Ammonium  (cytosol)
   Genes: k141_32_55

4. D Amino acid dehydrogenase  pro D (DAAD7)
   Flavin adenine dinucleotide oxidized + D-Proline => 1-Pyrroline-2-carboxylate + Flavin adenine dinucleotide reduced  (cytosol)
   Genes: k141_32_55

5. Delta1 piperideine 2 carboxylate reductase (1P2CBXLR)
   1-Pyrroline-2-carboxylate + 2 H+ + Nicotinamide adenine dinucleotide phosphate - reduced => Nicotinamide adenine dinucleotide phosphate + L-Proline  (cytosol)

6. D Amino acid dehydrogenase  ser D (DAAD8)
   Flavin adenine dinucleotide oxidized + H2O + D-Serine => Flavin adenine dinucleotide reduced + Hydroxypyruvate + Ammonium  (cytosol)
   Genes: k141_32_55

7. Cysteine racemase (DLCYSR)
   L-Cysteine <=> D-Cysteine  (cytosol)
   Genes: k141_181_47

8. Methionine racemase (DLMETR)
   L-Methionine <=> D-Methionine  (cytosol)
   Genes: k141_181_47

9. D Amino acid dehydrogenase  D met (DAAD4)
   Flavin adenine dinucleotide oxidized + H2O + D-Methionine => 2-keto-4-methylthiobutyrate + Flavin adenine dinucleotide reduced + Ammonium  (cytosol)
   Genes: k141_32_55